Lactobacillus fermentum IFO 3956 (Tjmoutinho/Lactobacillus): Reactions with no subsystem (part 1 of 2)
Organism: Limosilactobacillus fermentum IFO 3956
283 reactions and 210 genes.

- H2O + N-Acyl-L-aspartate <=> L-Aspartate + Carboxylic acid in the cytosol. N-Acyl-L-aspartate amidohydrolase (EC 3.5.1.15), encoded by 334390_._5_._peg_._1516.
- H2O + gly-asp-L <=> Glycine + L-Aspartate in the cytosol. aminopeptidase (EC 3.4.13.18), encoded by 334390_._5_._peg_._1565 or 334390_._5_._peg_._1389.
- H2O + Gly-Phe <=> Glycine + L-Phenylalanine in the cytosol. Gly-Phe aminopeptidase (EC 3.4.11.2), encoded by 334390_._5_._peg_._1565 or 334390_._5_._peg_._1389.
- H2O + L-alanylglycine <=> Glycine + L-Alanine in the cytosol. aminopeptidase (EC 3.4.13.18), encoded by 334390_._5_._peg_._1565 or 334390_._5_._peg_._1389.
- H2O + Gly-Tyr <=> Glycine + L-Tyrosine in the cytosol. Gly-Try aminopeptidase (EC 3.4.11.2), encoded by 334390_._5_._peg_._1565 or 334390_._5_._peg_._1389.
- H2O + Gly-Gln <=> Glycine + L-Glutamine in the cytosol. aminopeptidase (EC 3.4.13.18), encoded by 334390_._5_._peg_._1565 or 334390_._5_._peg_._1389.
- H2O + Gly-Cys <=> Glycine + L-Cysteine in the cytosol. Gly-Cys aminopeptidase (EC 3.4.11.2), encoded by 334390_._5_._peg_._1565 or 334390_._5_._peg_._1389.
- H2O + gly-glu-L <=> L-Glutamate + Glycine in the cytosol. methionyl aminopeptidase, encoded by 334390_._5_._peg_._1565 or 334390_._5_._peg_._1389.
- ATP + L-Glutamate + 10-Formyltetrahydrofolate => ADP + Phosphate + H+ + 10-Formyl-THF-L-glutamate in the cytosol. 10-Formyltetrahydrofolate:L-glutamate ligase (ADP-forming) (EC 6.3.2.12, 6.3.2.17), encoded by (334390_._5_._peg_._1463 or 334390_._5_._peg_._542) and (334390_._5_._peg_._1463 or 334390_._5_._peg_._542).
- H2O + ala-L-glu-L <=> L-Glutamate + L-Alanine in the cytosol. methionyl aminopeptidase, encoded by 334390_._5_._peg_._1565 or 334390_._5_._peg_._1389.
- 2-Oxoglutarate + 4-Hydroxy-L-glutamate <=> L-Glutamate + 4-Hydroxy-2-oxoglutarate in the cytosol. 4-Hydroxy-L-glutamate:2-oxoglutarate aminotransferase (EC 2.6.1.23), encoded by 334390_._5_._peg_._1020 or 334390_._5_._peg_._1166 or 334390_._5_._peg_._1220 or 334390_._5_._peg_._334.
- ATP + L-Glutamate + H+ <=> ADP + L-Glutamyl 1-phosphate in the cytosol. ATP:L-glutamate 1-phosphotransferase (EC 2.7.2.13), encoded by 334390_._5_._peg_._397.
- 41.2914 ATP + 0.00793966 NAD + 0.00793966 NADP + 0.00793966 CoA + 0.00793966 FAD + 0.00793966 Pyridoxal phosphate + 0.00793966 S-Adenosyl-L-methionine + 0.261005 L-Glutamate + 0.00793966 Heme + 0.00793966 Mn2+ + 0.409331 Glycine + 0.00793966 Zn2+ + 0.267561 L-Alanine + 0.0424026 GTP + 0.323695 L-Lysine + 0.148326 L-Aspartate + 0.00793966 GSH + 0.00793966 Sulfate + 0.193398 L-Arginine + 0.0261242 CTP + 0.261005 L-Glutamine + 0.216753 L-Serine + 0.00793966 TPP + 0.00793966 Cu2+ + 0.113498 L-Methionine + 0.0282247 UTP + 0.00793966 Ca2+ + 0.0544956 L-Tryptophan + 0.176189 L-Phenylalanine + 41.257 H+ + 0.11104 L-Tyrosine + 0.056954 L-Cysteine + 0.00793966 Tetrahydrofolate + 0.00793966 Cl- + 0.34746 L-Leucine + 0.0130334 dATP + 0.00793966 Putrescine + 0.0819482 L-Histidine + 0.161028 L-Proline + 0.148326 L-Asparagine + 0.00793966 Co2+ + 0.307716 L-Valine + 0.186842 L-Threonine + 0.00793966 Calomide + 0.00793966 10-Formyltetrahydrofolate + 0.00793966 K+ + 0.00793966 Riboflavin + 0.0138396 dGTP + 0.00793966 Mg + 0.00793966 Spermidine + 0.270429 L-Isoleucine + 0.00793966 5-Methyltetrahydrofolate + 0.0138396 dCTP + 0.0130334 TTP + 0.00793966 Siroheme + 0.00180606 Bactoprenyl diphosphate + 0.00793966 Fe2+ + 0.00793966 fe3 + 0.00180606 tcam + 0.00793966 ACP + 0.00793966 2-Demethylmenaquinone 8 + 0.00793966 Menaquinone 8 + 0.00858713 phosphatidylethanolamine dioctadecanoyl + 0.00858713 Phosphatidylglycerol dioctadecanoyl + 0.00793966 Ubiquinone-8 + 0.00180606 Peptidoglycan polymer (n subunits) + 0.00180606 glycerol teichoic acid (n=45), linked, unsubstituted + 0.00180606 glycerol teichoic acid (n=45), linked, D-ala substituted + 0.00180606 glycerol teichoic acid (n=45), linked, glucose substituted + 0.00858713 Diisoheptadecanoylphosphatidylethanolamine + 0.00858713 Dianteisoheptadecanoylphosphatidylethanolamine + 0.00858713 Diisoheptadecanoylphosphatidylglycerol + 0.00858713 Dianteisoheptadecanoylphosphatidylglycerol + 0.00180606 Stearoyllipoteichoic acid (n=24), linked, unsubstituted + 0.00180606 Isoheptadecanoyllipoteichoic acid (n=24), linked, unsubstituted + 0.00180606 Anteisoheptadecanoyllipoteichoic acid (n=24), linked, unsubstituted + 0.00180606 Stearoyllipoteichoic acid (n=24), linked, glucose substituted + 0.00180606 Isoheptadecanoyllipoteichoic acid (n=24), linked, glucose substituted + 0.00180606 Anteisoheptadecanoyllipoteichoic acid (n=24), linked, glucose substituted + 0.00180606 Stearoyllipoteichoic acid (n=24), linked, N-acetyl-D-glucosamine + 0.00180606 Isoheptadecanoyllipoteichoic acid (n=24), linked, N-acetyl-D-glucosamine + 0.00180606 Anteisoheptadecanoyllipoteichoic acid (n=24), linked, N-acetyl-D-glucosamine + 0.00180606 Stearoyllipoteichoic acid (n=24), linked, D-alanine substituted + 0.00180606 Isoheptadecanoyllipoteichoic acid (n=24), linked, D-alanine substituted + 0.00180606 Anteisoheptadecanoyllipoteichoic acid (n=24), linked, D-alanine substituted + 0.00858713 Stearoylcardiolipin (B. subtilis) + 0.00858713 Isoheptadecanoylcardiolipin (B. subtilis) + 0.00858713 Anteisoheptadecanoylcardiolipin (B. subtilis) + Protein biosynthesis + DNA replication + RNA transcription => 45.354 H2O + 41.257 ADP + 41.2491 Phosphate + 0.184892 PPi + 0.00793966 Dimethylbenzimidazole + 0.00793966 Cobinamide + Biomass + 0.00793966 apo-ACP + 0.00722423 Peptidoglycan polymer (n-1 subunits) in the cytosol. GramPositiveBiomass auto biomass, no gene assigned.
- Undecaprenyl-diphospho-N-acetylmuramoyl--N-acetylglucosamine-L-ala-D-glu-meso-2-6-diaminopimeloyl-D-ala-D-ala + Peptidoglycan polymer (n-1 subunits) <=> Bactoprenyl diphosphate + Peptidoglycan polymer (n subunits) in the cytosol. Peptidoglycan subunit synthesis, encoded by 334390_._5_._peg_._1308 or 334390_._5_._peg_._1457.
- Prenol-45n teichoic acid-alanine substituted + Peptidoglycan polymer (n-1 subunits) => H+ + Undecaprenylphosphate + glycerol teichoic acid (n=45), linked, D-ala substituted in the cytosol. Teichoic acid (D-alanine substituted) export (EC 3.6.3.40), no gene assigned.
- Prenol-45n teichoic acid-glucose substituted + Peptidoglycan polymer (n-1 subunits) => H+ + Undecaprenylphosphate + glycerol teichoic acid (n=45), linked, glucose substituted in the cytosol. Teichoic acid (glucose substituted) export (EC 3.6.3.40), no gene assigned.
- Prenol-45n teichoic acid + Peptidoglycan polymer (n-1 subunits) => H+ + Undecaprenylphosphate + glycerol teichoic acid (n=45), linked, unsubstituted in the cytosol. Teichoic acid (unsubstituted) export (EC 3.6.3.40), no gene assigned.
- H2O + ala-L-Thr-L <=> L-Alanine + L-Threonine in the cytosol. methionyl aminopeptidase, encoded by 334390_._5_._peg_._1565 or 334390_._5_._peg_._1389.
- H2O + Ala-Gln <=> L-Alanine + L-Glutamine in the cytosol. aminopeptidase (EC 3.4.13.18), encoded by 334390_._5_._peg_._1565 or 334390_._5_._peg_._1389.
- H2O + ala-L-asp-L <=> L-Alanine + L-Aspartate in the cytosol. aminopeptidase (EC 3.4.13.18), encoded by 334390_._5_._peg_._1565 or 334390_._5_._peg_._1389.
- H2O + Ala-His <=> L-Alanine + L-Histidine in the cytosol. aminopeptidase (EC 3.4.13.18), encoded by 334390_._5_._peg_._1565 or 334390_._5_._peg_._1389.
- H2O + H+ + met-L-ala-L <=> L-Alanine + L-Methionine in the cytosol. methionyl aminopeptidase, encoded by 334390_._5_._peg_._1565 or 334390_._5_._peg_._1389.
- H2O + Gly-Met <=> Glycine + L-Methionine in the cytosol. aminopeptidase (EC 3.4.13.18), encoded by 334390_._5_._peg_._1565 or 334390_._5_._peg_._1389.
- H2O + Gly-Leu <=> Glycine + L-Leucine in the cytosol. Gly-Leu aminopeptidase (EC 3.4.11.2), encoded by 334390_._5_._peg_._1565 or 334390_._5_._peg_._1389.
- H2O + Glycodeoxycholate <=> Glycine + Deoxycholate in the cytosol. Glycodeoxycholate amidohydrolase (EC 3.5.1.24), encoded by 334390_._5_._peg_._1625 or 334390_._5_._peg_._913.
- H2O + gly-asn-L <=> Glycine + L-Asparagine in the cytosol. methionyl aminopeptidase, encoded by 334390_._5_._peg_._1565 or 334390_._5_._peg_._1389.
- H2O + Taurodeoxycholate <=> Taurine + Deoxycholate in the cytosol. Taurodeoxycholate amidohydrolase (EC 3.5.1.24), encoded by 334390_._5_._peg_._1625 or 334390_._5_._peg_._913.
- H2O + 2 NAD + L-Histidinol <=> 2 NADH + 3 H+ + L-Histidine in the cytosol. L-Histidinol:NAD+ oxidoreductase (EC 1.1.1.23), encoded by 334390_._5_._peg_._829.
- ATP + L-Tyrosine + L-Cysteine + 1-deoxy-D-xylulose5-phosphate => H2O + CO2 + PPi + AMP + L-Alanine + 2 H+ + 4-Methyl-5--2-phosphoethyl-thiazole + 4-Hydroxy-benzylalcohol in the cytosol. thiazole phosphate synthesis, encoded by 334390_._5_._peg_._862.
- Succinate + H+ + Cystathionine <=> L-Cysteine + O-Succinyl-L-homoserine in the cytosol. O-Succinyl-L-homoserine succinate-lyase (adding cysteine) (EC 2.5.1.48), encoded by 334390_._5_._peg_._897.
- H2O + O-Acylcarnitine <=> Carboxylic acid + H+ + Carnitine in the cytosol. O-Acylcarnitine acylhydrolase (EC 3.1.1.28), encoded by 334390_._5_._peg_._1750 or 334390_._5_._peg_._608.
- H2O + Acyl-CoA <=> CoA + Carboxylic acid + 2 H+ in the cytosol. Acyl-CoA hydrolase (EC 3.1.2.18, 3.1.2.19, 3.1.2.20), encoded by 334390_._5_._peg_._1495.
- H2O + Amide <=> NH3 + Carboxylic acid in the cytosol. rxn07056 (EC 3.5.1.1, 3.5.1.12, 3.5.1.19), encoded by 334390_._5_._peg_._1034.
- 24 UDP-glucose + Palmitoyllipoteichoic acid (n=24), linked, unsubstituted <=> 24 UDP + Palmitoyllipoteichoic acid (n=24), linked, glucose substituted in the cytosol. palmitoyl-lipoteichoic acid synthesis (n=24), linked, glucose substituted (EC 2.4.1.52), encoded by 334390_._5_._peg_._53 or 334390_._5_._peg_._54.
- CoA + Myristoyl-ACP <=> Myristoyl-CoA + ACP in the cytosol. [Acyl-carrier-protein] acetyltransferase, encoded by 334390_._5_._peg_._343.
- CoA + H+ + Octodecanoyl-ACP <=> strcoa + ACP in the cytosol. stearyl-ACP:[acyl-carrier-protein] transferase (EC 2.3.1.3), encoded by 334390_._5_._peg_._343.
- CoA + 2 H+ + 13-methyl-tetra-decanoyl-ACP <=> fa3coa + ACP in the cytosol. 13-methyl-tetra-decanoyl-ACP:[acyl-carrier-protein] transferase (EC 2.3.1.0), encoded by 334390_._5_._peg_._343.
- 2-Methylbutyryl-CoA + ACP <=> CoA + H+ + 2-methylbutyryl-ACP in the cytosol. 2-methylbutanoyl-CoA:[acyl-carrier-protein] transferase (EC 2.3.1.0), encoded by 334390_._5_._peg_._343.
- Malonyl-acyl-carrierprotein- + 2-methylbutyryl-ACP => CO2 + ACP + 4-methyl-3-oxo-hexanoyl-ACP in the cytosol. 4-methyl-3-oxo-hexanoyl-ACP:malonyl-[acyl-carrier-protein] C-acyltransferase (decarboxylating) (EC 2.3.1.0), encoded by 334390_._5_._peg_._341 and 334390_._5_._peg_._345.
- Isobutyryl-CoA + ACP <=> CoA + H+ + isobutyryl-ACP in the cytosol. 2-methylpropionyl-CoA:[acyl-carrier-protein] transferase (EC 2.3.1.0), encoded by 334390_._5_._peg_._343.
- Malonyl-acyl-carrierprotein- + isobutyryl-ACP => CO2 + ACP + 4-methyl-3-oxo-pentanoyl-ACP in the cytosol. 2-methylpropionyl-ACP:malonyl-[acyl-carrier-protein] C-acyltransferase (decarboxylating) (EC 2.3.1.0), encoded by 334390_._5_._peg_._341 and 334390_._5_._peg_._345.
- CoA + 2 H+ + 14-methyl-hexa-decanoyl-ACP <=> fa12coa + ACP in the cytosol. 14-methyl-hexa-decanoyl-ACP:[acyl-carrier-protein] transferase (EC 2.3.1.0), encoded by 334390_._5_._peg_._343.
- Glycerol-3-phosphate + fa12coa => CoA + 1-anteisoheptadecanoyl-sn-glycerol 3-phosphate in the cytosol. anteisoheptadecanoyl-glycerol-3-phosphate O-acyltransferase (EC 2.3.1.15), no gene assigned.
- fa12coa + 1-anteisoheptadecanoyl-sn-glycerol 3-phosphate => CoA + H+ + 1,2-dianteisoheptadecanoyl-sn-glycerol 3-phosphate in the cytosol. anteisoheptadecanoyl-1-acylglycerol-3-phosphate O-acyltransferase (EC 2.3.1.51), no gene assigned.
- ATP + 1,2-Dianteisoheptadecanoyl-sn-glycerol <=> ADP + 1,2-dianteisoheptadecanoyl-sn-glycerol 3-phosphate in the cytosol. anteisoheptadecanoyl-Diacylglycerol kinase (EC 2.7.1.107), encoded by 334390_._5_._peg_._923.
- CTP + 1,2-dianteisoheptadecanoyl-sn-glycerol 3-phosphate <=> PPi + H+ + CDP-1,2-dianteisoheptadecanoylglycerol in the cytosol. anteisoheptadecanoyl-phosphatidate cytidylyltransferase (EC 2.7.7.41), encoded by 334390_._5_._peg_._781.
- Glycerol-3-phosphate + CDP-1,2-dianteisoheptadecanoylglycerol <=> CMP + Dianteisoheptadecanoylphosphatidylglycerophosphate in the cytosol. anteisoheptadecanoyl-CDPdiacylglycerol:sn-glycerol-3-phosphate 3-phosphatidyltransferase (EC 2.7.8.5), encoded by 334390_._5_._peg_._553.
- H2O + Dianteisoheptadecanoylphosphatidylglycerophosphate => Phosphate + H+ + Dianteisoheptadecanoylphosphatidylglycerol in the cytosol. anteisoheptadecanoyl-Phosphatidylglycerophosphate phosphohydrolase (EC 3.1.3.27), no gene assigned.
- 2 Dianteisoheptadecanoylphosphatidylglycerol => Glycerol + Anteisoheptadecanoylcardiolipin (B. subtilis) in the cytosol. anteisoheptadecanoyl-cardiolipin synthase, no gene assigned.
- H2O + Glycerophosphoglycerol <=> H+ + Glycerol-3-phosphate + Glycerol in the cytosol. Glycerophosphodiester phosphodiesterase (Glycerophosphoglycerol) (EC 3.1.4.46), encoded by 334390_._5_._peg_._1126 or 334390_._5_._peg_._38.
- Glycerol-3-phosphate + CDP-1,2-diisopentadecanoylglycerol <=> CMP + Diisopentadecanoylphosphatidylglycerophosphate in the cytosol. isopentadecanoyl-CDPdiacylglycerol:sn-glycerol-3-phosphate 3-phosphatidyltransferase (EC 2.7.8.5), encoded by 334390_._5_._peg_._553.
- Glycerol-3-phosphate + CDP-1,2-dianteisopentadecanoylglycerol <=> CMP + Dianteisopentadecanoylphosphatidylglycerophosphate in the cytosol. anteisopentadecanoyl-CDPdiacylglycerol:sn-glycerol-3-phosphate 3-phosphatidyltransferase (EC 2.7.8.5), encoded by 334390_._5_._peg_._553.
- Glycerol-3-phosphate + CDP-1,2-dihexadecanoylglycerol <=> CMP + Phosphatidylglycerophosphate dihexadecanoyl in the cytosol. Phosphatidylglycerol synthase (n-C16:0) (EC 2.7.8.5), encoded by 334390_._5_._peg_._553.
- Glycerol-3-phosphate + CDP-1,2-dioctadec-11-enoylglycerol <=> CMP + Phosphatidylglycerophosphate dioctadec-11-enoyl in the cytosol. Phosphatidylglycerol synthase (n-C18:1) (EC 2.7.8.5), encoded by 334390_._5_._peg_._553.
- Glycerol-3-phosphate + CDP-1,2-diisohexadecanoylglycerol <=> CMP + Diisohexadecanoylphosphatidylglycerophosphate in the cytosol. isohexadecanoyl-CDPdiacylglycerol:sn-glycerol-3-phosphate 3-phosphatidyltransferase (EC 2.7.8.5), encoded by 334390_._5_._peg_._553.
- Glycerol-3-phosphate + CDP-1,2-dioctadecanoylglycerol <=> CMP + Phosphatidylglycerophosphate dioctadecanoyl in the cytosol. Phosphatidylglycerol synthase (n-C18:0) (EC 2.7.8.5), encoded by 334390_._5_._peg_._553.
- Glycerol-3-phosphate + CDP-1,2-ditetradec-7-enoylglycerol <=> CMP + Phosphatidylglycerophosphate ditetradec-7-enoyl in the cytosol. Phosphatidylglycerol synthase (n-C14:1) (EC 2.7.8.5), encoded by 334390_._5_._peg_._553.
- Glycerol-3-phosphate + CDP-1,2-ditetradecanoylglycerol <=> CMP + Phosphatidylglycerophosphate ditetradecanoyl in the cytosol. Phosphatidylglycerol synthase (n-C14:0) (EC 2.7.8.5), encoded by 334390_._5_._peg_._553.
- Glycerol-3-phosphate + CDP-1,2-diisoheptadecanoylglycerol <=> CMP + Diisoheptadecanoylphosphatidylglycerophosphate in the cytosol. isoheptadecanoyl-CDPdiacylglycerol:sn-glycerol-3-phosphate 3-phosphatidyltransferase (EC 2.7.8.5), encoded by 334390_._5_._peg_._553.
- H2O + Diisoheptadecanoylphosphatidylglycerophosphate => Phosphate + H+ + Diisoheptadecanoylphosphatidylglycerol in the cytosol. isoheptadecanoyl-Phosphatidylglycerophosphate phosphohydrolase (EC 3.1.3.27), no gene assigned.
- 2 Diisoheptadecanoylphosphatidylglycerol => Glycerol + Isoheptadecanoylcardiolipin (B. subtilis) in the cytosol. isoheptadecanoyl-cardiolipin synthase, no gene assigned.
- Glycerol-3-phosphate + CDP-1,2-diisotetradecanoylglycerol <=> CMP + Diisotetradecanoylphosphatidylglycerophosphate in the cytosol. isotetradecanoyl-CDPdiacylglycerol:sn-glycerol-3-phosphate 3-phosphatidyltransferase (EC 2.7.8.5), encoded by 334390_._5_._peg_._553.
- Glycerol-3-phosphate + CDP-1,2-didodecanoylglycerol <=> CMP + Phosphatidylglycerophosphate didodecanoyl in the cytosol. Phosphatidylglycerol synthase (n-C12:0) (EC 2.7.8.5), encoded by 334390_._5_._peg_._553.
- Glycerol-3-phosphate + CDP-1,2-dihexadec-9-enoylglycerol <=> CMP + Phosphatidylglycerophosphate dihexadec-9-enoyl in the cytosol. Phosphatidylglycerol synthase (n-C16:1) (EC 2.7.8.5), encoded by 334390_._5_._peg_._553.
- Glycerol-3-phosphate + fa11coa => CoA + 1-isoheptadecanoyl-sn-glycerol 3-phosphate in the cytosol. isoheptadecanoyl-glycerol-3-phosphate O-acyltransferase (EC 2.3.1.15), no gene assigned.
- fa11coa + 1-isoheptadecanoyl-sn-glycerol 3-phosphate => CoA + H+ + 1,2-diisoheptadecanoyl-sn-glycerol 3-phosphate in the cytosol. isoheptadecanoyl-1-acylglycerol-3-phosphate O-acyltransferase (EC 2.3.1.51), no gene assigned.
- ATP + 1,2-Diisoheptadecanoyl-sn-glycerol <=> ADP + 1,2-diisoheptadecanoyl-sn-glycerol 3-phosphate in the cytosol. isoheptadecanoyl-Diacylglycerol kinase (EC 2.7.1.107), encoded by 334390_._5_._peg_._923.
- CTP + 1,2-diisoheptadecanoyl-sn-glycerol 3-phosphate <=> PPi + H+ + CDP-1,2-diisoheptadecanoylglycerol in the cytosol. isoheptadecanoyl-phosphatidate cytidylyltransferase (EC 2.7.7.41), encoded by 334390_._5_._peg_._781.
- L-Serine + CDP-1,2-diisoheptadecanoylglycerol => CMP + 2 H+ + Diisoheptadecanoylphosphatidylserine in the cytosol. isoheptadecanoyl-CDPdiacylglycerol-serine O-phosphatidyltransferase (EC 2.7.8.8), no gene assigned.
- 2 H+ + Diisoheptadecanoylphosphatidylserine => CO2 + Diisoheptadecanoylphosphatidylethanolamine in the cytosol. isoheptadecanoyl-phosphatidylserine decarboxylase (EC 4.1.1.65), no gene assigned.
- 2 H+ + Glycerol-3-phosphate + ocdca => H2O + 2-octadecanoyl-sn-glycerol 3-phosphate in the cytosol. Lysophospholipase L2 (2-acylglycerophosphotidate, n-C18:0) (EC 3.1.1.5), no gene assigned.
- H+ + ocdca + 2-octadecanoyl-sn-glycerol 3-phosphate => H2O + 1,2-dioctadecanoyl-sn-glycerol 3-phosphate in the cytosol. Phospholipase A1 (phosphatidate, n-C18:0) (periplasm) (EC 3.1.1.32), no gene assigned.
- CTP + 1,2-dioctadecanoyl-sn-glycerol 3-phosphate <=> PPi + H+ + CDP-1,2-dioctadecanoylglycerol in the cytosol. CDP-diacylglycerol synthetase (n-C18:0) (EC 2.7.7.41), encoded by 334390_._5_._peg_._781.
- ATP + 1,2-Diacyl-sn-glycerol dioctadecanoyl <=> ADP + 1,2-dioctadecanoyl-sn-glycerol 3-phosphate in the cytosol. diacylglycerol kinase (n-C18:0) (EC 2.7.1.107), encoded by 334390_._5_._peg_._923.
- L-Serine + CDP-1,2-dianteisoheptadecanoylglycerol => CMP + 2 H+ + Dianteisoheptadecanoylphosphatidylserine in the cytosol. anteisoheptadecanoyl-CDPdiacylglycerol-serine O-phosphatidyltransferase (EC 2.7.8.8), no gene assigned.
- 2 H+ + Dianteisoheptadecanoylphosphatidylserine => CO2 + Dianteisoheptadecanoylphosphatidylethanolamine in the cytosol. anteisoheptadecanoyl-phosphatidylserine decarboxylase (EC 4.1.1.65), no gene assigned.
- CoA + 2 H+ + 12-methyl-tetra-decanoyl-ACP <=> fa4coa + ACP in the cytosol. 12-methyl-tetra-decanoyl-ACP:[acyl-carrier-protein] transferase (EC 2.3.1.0), encoded by 334390_._5_._peg_._343.
- CoA + 2 H+ + 12-methyl-tridecanoyl-ACP <=> fa1coa + ACP in the cytosol. 12-methyl-tridecanoyl-ACP:[acyl-carrier-protein] transferase (EC 2.3.1.0), encoded by 334390_._5_._peg_._343.
- CoA + 2 H+ + 15-methyl-hexa-decanoyl-ACP <=> fa11coa + ACP in the cytosol. 15-methyl-hexa-decanoyl-ACP:[acyl-carrier-protein] transferase (EC 2.3.1.0), encoded by 334390_._5_._peg_._343.
- CoA + 2 H+ + 14-methyl-pentadecanoyl-ACP <=> fa6coa + ACP in the cytosol. 14-methyl-pentadecanoyl-ACP:[acyl-carrier-protein] transferase (EC 2.3.1.0), encoded by 334390_._5_._peg_._343.
- Isovaleryl-CoA + ACP <=> CoA + H+ + isovaleryl-ACP in the cytosol. 3-methylbutanoyl-CoA:[acyl-carrier-protein] transferase (EC 2.3.1.0), encoded by 334390_._5_._peg_._343.
- Malonyl-acyl-carrierprotein- + isovaleryl-ACP => CO2 + ACP + 5-methyl-3-oxo-hexanoyl-ACP in the cytosol. 3-methylbutanoyl-ACP:malonyl-[acyl-carrier-protein] C-acyltransferase (decarboxylating) (EC 2.3.1.0), encoded by 334390_._5_._peg_._341 and 334390_._5_._peg_._345.
- NADPH + H+ + 5-methyl-3-oxo-hexanoyl-ACP => NADP + 5-methyl-3-hydroxy-hexanoyl-ACP in the cytosol. 5-methyl-3-oxo-hexanoyl-ACP:NADP+ oxidoreductase (EC 1.1.1.0), no gene assigned.
- 5-methyl-3-hydroxy-hexanoyl-ACP => H2O + 5-methyl-trans-hex-2-enoyl-ACP in the cytosol. 5-methyl-3-hydroxy-hexanoyl-ACP hydro-lyase (EC 4.2.1.0), no gene assigned.
- NADH + H+ + 5-methyl-trans-hex-2-enoyl-ACP => NAD + 5-methyl-hexanoyl-ACP in the cytosol. 5-methyl-trans-hex-2-enoyl-ACP:NAD+ oxidoreductase (A-specific) (EC 1.3.1.0), encoded by 334390_._5_._peg_._351.
- Malonyl-acyl-carrierprotein- + 5-methyl-hexanoyl-ACP => CO2 + ACP + 7-methyl-3-oxo-octanoyl-ACP in the cytosol. 5-methyl-hexanoyl-ACP:malonyl-[acyl-carrier-protein] C-acyltransferase (decarboxylating) (EC 2.3.1.0), encoded by 334390_._5_._peg_._341 and 334390_._5_._peg_._345.
- NADPH + H+ + 7-methyl-3-oxo-octanoyl-ACP => NADP + 7-methyl-3-hydroxy-octanoyl-ACP in the cytosol. 7-methyl-3-oxo-octanoyl-ACP:NADP+ oxidoreductase (EC 1.1.1.0), no gene assigned.
- 7-methyl-3-hydroxy-octanoyl-ACP => H2O + 7-methyl-trans-oct-2-enoyl-ACP in the cytosol. 7-methyl-3-hydroxy-octanoyl-ACP hydro-lyase (EC 4.2.1.0), no gene assigned.
- NADH + H+ + 7-methyl-trans-oct-2-enoyl-ACP => NAD + 7-methyl-octanoyl-ACP in the cytosol. 7-methyl-trans-oct-2-enoyl-ACP:NAD+ oxidoreductase (A-specific) (EC 1.3.1.0), encoded by 334390_._5_._peg_._351.
- Malonyl-acyl-carrierprotein- + 7-methyl-octanoyl-ACP => CO2 + ACP + 9-methyl-3-oxo-decanoyl-ACP in the cytosol. 7-methyl-octanoyl-ACP:malonyl-[acyl-carrier-protein] C-acyltransferase (decarboxylating) (EC 2.3.1.0), encoded by 334390_._5_._peg_._341 and 334390_._5_._peg_._345.
- NADPH + H+ + 9-methyl-3-oxo-decanoyl-ACP => NADP + 9-methyl-3-hydroxy-decanoyl-ACP in the cytosol. 9-methyl-3-oxo-decanoyl-ACP:NADP+ oxidoreductase (EC 1.1.1.0), no gene assigned.
- 9-methyl-3-hydroxy-decanoyl-ACP => H2O + 9-methyl-trans-dec-2-enoyl-ACP in the cytosol. 9-methyl-3-hydroxy-decanoyl-ACP hydro-lyase (EC 4.2.1.0), no gene assigned.
- NADH + H+ + 9-methyl-trans-dec-2-enoyl-ACP => NAD + 9-methyl-decanoyl-ACP in the cytosol. 9-methyl-trans-dec-2-enoyl-ACP:NAD+ oxidoreductase (A-specific) (EC 1.3.1.0), encoded by 334390_._5_._peg_._351.
- Malonyl-acyl-carrierprotein- + 9-methyl-decanoyl-ACP => CO2 + ACP + 11-methyl-3-oxo-dodecanoyl-ACP in the cytosol. 9-methyl-decanoyl-ACP:malonyl-[acyl-carrier-protein] C-acyltransferase (decarboxylating) (EC 2.3.1.0), encoded by 334390_._5_._peg_._341 and 334390_._5_._peg_._345.
- NADPH + H+ + 11-methyl-3-oxo-dodecanoyl-ACP => NADP + 11-methyl-3-hydroxy-dodecanoyl-ACP in the cytosol. 11-methyl-3-oxo-dodecanoyl-ACP:NADP+ oxidoreductase (EC 1.1.1.0), no gene assigned.
- 11-methyl-3-hydroxy-dodecanoyl-ACP => H2O + 11-methyl-trans-dodec-2-enoyl-ACP in the cytosol. 11-methyl-3-hydroxy-dodecanoyl-ACP hydro-lyase (EC 4.2.1.0), no gene assigned.
- NADH + H+ + 11-methyl-trans-dodec-2-enoyl-ACP => NAD + 11-methyl-dodecanoyl-ACP in the cytosol. 11-methyl-trans-dodec-2-enoyl-ACP:NAD+ oxidoreductase (A-specific) (EC 1.3.1.0), encoded by 334390_._5_._peg_._351.
- Malonyl-acyl-carrierprotein- + 11-methyl-dodecanoyl-ACP => CO2 + ACP + 13-methyl-3-oxo-tetra-decanoyl-ACP in the cytosol. 11-methyl-dodecanoyl-ACP:malonyl-[acyl-carrier-protein] C-acyltransferase (decarboxylating) (EC 2.3.1.0), encoded by 334390_._5_._peg_._341 and 334390_._5_._peg_._345.
- NADPH + H+ + 13-methyl-3-oxo-tetra-decanoyl-ACP => NADP + 13-methyl-3-hydroxy-tetra-decanoyl-ACP in the cytosol. 13-methyl-3-oxo-tetra-decanoyl-ACP:NADP+ oxidoreductase (EC 1.1.1.0), no gene assigned.
- 13-methyl-3-hydroxy-tetra-decanoyl-ACP => H2O + 13-methyl-trans-tetra-dec-2-enoyl-ACP in the cytosol. 13-methyl-3-hydroxy-tetra-decanoyl-ACP hydro-lyase (EC 4.2.1.0), no gene assigned.
- NADH + H+ + 13-methyl-trans-tetra-dec-2-enoyl-ACP => NAD + 13-methyl-tetra-decanoyl-ACP in the cytosol. 13-methyl-trans-tetra-dec-2-enoyl-ACP:NAD+ oxidoreductase (A-specific) (EC 1.3.1.0), encoded by 334390_._5_._peg_._351.
- Malonyl-acyl-carrierprotein- + 13-methyl-tetra-decanoyl-ACP => CO2 + ACP + 15-methyl-3-oxo-hexa-decanoyl-ACP in the cytosol. 13-methyl-tetra-decanoyl-ACP:malonyl-[acyl-carrier-protein] C-acyltransferase (decarboxylating) (EC 2.3.1.0), encoded by 334390_._5_._peg_._341 and 334390_._5_._peg_._345.
- NADPH + H+ + 15-methyl-3-oxo-hexa-decanoyl-ACP => NADP + 15-methyl-3-hydroxy-hexa-decanoyl-ACP in the cytosol. 15-methyl-3-oxo-hexa-decanoyl-ACP:NADP+ oxidoreductase (EC 1.1.1.0), no gene assigned.
- 15-methyl-3-hydroxy-hexa-decanoyl-ACP => H2O + 15-methyl-trans-hexa-dec-2-enoyl-ACP in the cytosol. 15-methyl-3-hydroxy-hexa-decanoyl-ACP hydro-lyase (EC 4.2.1.0), no gene assigned.
- NADH + H+ + 15-methyl-trans-hexa-dec-2-enoyl-ACP => NAD + 15-methyl-hexa-decanoyl-ACP in the cytosol. 15-methyl-trans-hexa-dec-2-enoyl-ACP:NAD+ oxidoreductase (A-specific) (EC 1.3.1.0), encoded by 334390_._5_._peg_._351.
- NADPH + H+ + 4-methyl-3-oxo-hexanoyl-ACP => NADP + 4-methyl-3-hydroxy-hexanoyl-ACP in the cytosol. 4-methyl-3-oxo-hexanoyl-ACP:NADP+ oxidoreductase (EC 1.1.1.0), no gene assigned.
- 4-methyl-3-hydroxy-hexanoyl-ACP => H2O + 4-methyl-trans-hex-2-enoyl-ACP in the cytosol. 4-methyl-3-hydroxy-hexanoyl-ACP hydro-lyase (EC 4.2.1.0), no gene assigned.
- NADH + H+ + 4-methyl-trans-hex-2-enoyl-ACP => NAD + 4-methyl-hexanoyl-ACP in the cytosol. 4-methyl-trans-hex-2-enoyl-ACP:NAD+ oxidoreductase (A-specific) (EC 1.3.1.0), encoded by 334390_._5_._peg_._351.
- Malonyl-acyl-carrierprotein- + 4-methyl-hexanoyl-ACP => CO2 + ACP + 6-methyl-3-oxo-octanoyl-ACP in the cytosol. 4-methyl-hexanoyl-ACP:malonyl-[acyl-carrier-protein] C-acyltransferase (decarboxylating) (EC 2.3.1.0), encoded by 334390_._5_._peg_._341 and 334390_._5_._peg_._345.
- NADPH + H+ + 6-methyl-3-oxo-octanoyl-ACP => NADP + 6-methyl-3-hydroxy-octanoyl-ACP in the cytosol. 6-methyl-3-oxo-octanoyl-ACP:NADP+ oxidoreductase (EC 1.1.1.0), no gene assigned.
- 6-methyl-3-hydroxy-octanoyl-ACP => H2O + 6-methyl-trans-oct-2-enoyl-ACP in the cytosol. 6-methyl-3-hydroxy-octanoyl-ACP hydro-lyase (EC 4.2.1.0), no gene assigned.
- NADH + H+ + 6-methyl-trans-oct-2-enoyl-ACP => NAD + 6-methyl-octanoyl-ACP in the cytosol. 6-methyl-trans-oct-2-enoyl-ACP:NAD+ oxidoreductase (A-specific) (EC 1.3.1.0), encoded by 334390_._5_._peg_._351.
- Malonyl-acyl-carrierprotein- + 6-methyl-octanoyl-ACP => CO2 + ACP + 8-methyl-3-oxo-decanoyl-ACP in the cytosol. 6-methyl-octanoyl-ACP:malonyl-[acyl-carrier-protein] C-acyltransferase (decarboxylating) (EC 2.3.1.0), encoded by 334390_._5_._peg_._341 and 334390_._5_._peg_._345.
- NADPH + H+ + 8-methyl-3-oxo-decanoyl-ACP => NADP + 8-methyl-3-hydroxy-decanoyl-ACP in the cytosol. 8-methyl-3-oxo-decanoyl-ACP:NADP+ oxidoreductase (EC 1.1.1.0), no gene assigned.
- 8-methyl-3-hydroxy-decanoyl-ACP => H2O + 8-methyl-trans-dec-2-enoyl-ACP in the cytosol. 8-methyl-3-hydroxy-decanoyl-ACP hydro-lyase (EC 4.2.1.0), no gene assigned.
- NADH + H+ + 8-methyl-trans-dec-2-enoyl-ACP => NAD + 8-methyl-decanoyl-ACP in the cytosol. 8-methyl-trans-dec-2-enoyl-ACP:NAD+ oxidoreductase (A-specific) (EC 1.3.1.0), encoded by 334390_._5_._peg_._351.
- Malonyl-acyl-carrierprotein- + 8-methyl-decanoyl-ACP => CO2 + ACP + 10-methyl-3-oxo-dodecanoyl-ACP in the cytosol. 8-methyl-decanoyl-ACP:malonyl-[acyl-carrier-protein] C-acyltransferase (decarboxylating) (EC 2.3.1.0), encoded by 334390_._5_._peg_._341 and 334390_._5_._peg_._345.
- NADPH + H+ + 10-methyl-3-oxo-dodecanoyl-ACP => NADP + 10-methyl-3-hydroxy-dodecanoyl-ACP in the cytosol. 10-methyl-3-oxo-dodecanoyl-ACP:NADP+ oxidoreductase (EC 1.1.1.0), no gene assigned.
- 10-methyl-3-hydroxy-dodecanoyl-ACP => H2O + 10-methyl-trans-dodec-2-enoyl-ACP in the cytosol. 10-methyl-3-hydroxy-dodecanoyl-ACP hydro-lyase (EC 4.2.1.0), no gene assigned.
- NADH + H+ + 10-methyl-trans-dodec-2-enoyl-ACP => NAD + 10-methyl-dodecanoyl-ACP in the cytosol. 10-methyl-trans-dodec-2-enoyl-ACP:NAD+ oxidoreductase (A-specific) (EC 1.3.1.0), encoded by 334390_._5_._peg_._351.
- Malonyl-acyl-carrierprotein- + 10-methyl-dodecanoyl-ACP => CO2 + ACP + 12-methyl-3-oxo-tetra-decanoyl-ACP in the cytosol. 10-methyl-dodecanoyl-ACP:malonyl-[acyl-carrier-protein] C-acyltransferase (decarboxylating) (EC 2.3.1.0), encoded by 334390_._5_._peg_._341 and 334390_._5_._peg_._345.
- NADPH + H+ + 12-methyl-3-oxo-tetra-decanoyl-ACP => NADP + 12-methyl-3-hydroxy-tetra-decanoyl-ACP in the cytosol. 12-methyl-3-oxo-tetra-decanoyl-ACP:NADP+ oxidoreductase (EC 1.1.1.0), no gene assigned.
- 12-methyl-3-hydroxy-tetra-decanoyl-ACP => H2O + 12-methyl-trans-tetra-dec-2-enoyl-ACP in the cytosol. 12-methyl-3-hydroxy-tetra-decanoyl-ACP hydro-lyase (EC 4.2.1.0), no gene assigned.
- NADH + H+ + 12-methyl-trans-tetra-dec-2-enoyl-ACP => NAD + 12-methyl-tetra-decanoyl-ACP in the cytosol. 12-methyl-trans-tetra-dec-2-enoyl-ACP:NAD+ oxidoreductase (A-specific) (EC 1.3.1.0), encoded by 334390_._5_._peg_._351.
- Malonyl-acyl-carrierprotein- + 12-methyl-tetra-decanoyl-ACP => CO2 + ACP + 14-methyl-3-oxo-hexa-decanoyl-ACP in the cytosol. 12-methyl-tetra-decanoyl-ACP:malonyl-[acyl-carrier-protein] C-acyltransferase (decarboxylating) (EC 2.3.1.0), encoded by 334390_._5_._peg_._341 and 334390_._5_._peg_._345.
- NADPH + H+ + 14-methyl-3-oxo-hexa-decanoyl-ACP => NADP + 14-methyl-3-hydroxy-hexa-decanoyl-ACP in the cytosol. 14-methyl-3-oxo-hexa-decanoyl-ACP:NADP+ oxidoreductase (EC 1.1.1.0), no gene assigned.
- 14-methyl-3-hydroxy-hexa-decanoyl-ACP => H2O + 14-methyl-trans-hexa-dec-2-enoyl-ACP in the cytosol. 14-methyl-3-hydroxy-hexa-decanoyl-ACP hydro-lyase (EC 4.2.1.0), no gene assigned.
- NADH + H+ + 14-methyl-trans-hexa-dec-2-enoyl-ACP => NAD + 14-methyl-hexa-decanoyl-ACP in the cytosol. 14-methyl-trans-hexa-dec-2-enoyl-ACP:NAD+ oxidoreductase (A-specific) (EC 1.3.1.0), encoded by 334390_._5_._peg_._351.
- => DNA replication in the cytosol. DNA replication, encoded by (334390_._5_._peg_._718 or 334390_._5_._peg_._8) and 334390_._5_._peg_._1 and 334390_._5_._peg_._1360 and 334390_._5_._peg_._1375 and 334390_._5_._peg_._1437 and 334390_._5_._peg_._1622 and 334390_._5_._peg_._2 and 334390_._5_._peg_._314 and 334390_._5_._peg_._320 and 334390_._5_._peg_._5 and 334390_._5_._peg_._6 and 334390_._5_._peg_._657 and 334390_._5_._peg_._953 and 334390_._5_._peg_._958 and 334390_._5_._peg_._959 and 334390_._5_._peg_._968 and 334390_._5_._peg_._985 and 334390_._5_._peg_._989 and 334390_._5_._peg_._990.
- ATP + Guanidinoethyl methyl phosphate <=> ADP + H+ + N'-Phosphoguanidinoethyl methyl phosphate in the cytosol. ATP:guanidinoethyyl-methyl-phosphate phosphotransferase (EC 2.7.3.7), encoded by 334390_._5_._peg_._325.
- Succinylbenzoyl-CoA => CoA + 1-4-Dihydroxy-2-naphthoate in the cytosol. O-Succinylbenzoyl-CoA 1,4-dihydroxy-2-naphthoate-lyase (EC 4.1.3.36), encoded by 334390_._5_._peg_._1073.
- ATP + H+ + ribose-5-phosphate <=> ADP + Ribose 1,5-bisphosphate in the cytosol. ATP:D-ribose-5-phosphate 1-phosphotransferase (EC 2.7.1.18), encoded by 334390_._5_._peg_._465.
- 24 UDP-glucose + Isopentadecanoyllipoteichoic acid (n=24), linked, unsubstituted <=> 24 UDP + Isopentadecanoyllipoteichoic acid (n=24), linked, glucose substituted in the cytosol. isopentadecanoyl-lipoteichoic acid synthesis (n=24), linked, glucose substituted (EC 2.4.1.52), encoded by 334390_._5_._peg_._53 or 334390_._5_._peg_._54.
- CMP-N-acetylneuraminate + GT1a <=> CMP + H+ + GQ1 in the cytosol. rxn03463 (EC 2.4.99.8), encoded by 334390_._5_._peg_._1383.
- H2O + LACT <=> D-Glucose + Galactose in the cytosol. Lactose galactohydrolase (EC 3.2.1.108, 3.2.1.23), encoded by 334390_._5_._peg_._278 or 334390_._5_._peg_._856 or 334390_._5_._peg_._279 or 334390_._5_._peg_._856.
- H2O + Maltopentaose <=> D-Glucose + Maltotetraose in the cytosol. Maltodextrin glucosidase (maltopentaose), encoded by 334390_._5_._peg_._802.
- H2O + Maltohexaose <=> D-Glucose + Maltopentaose in the cytosol. Maltodextrin glucosidase (maltohexaose), encoded by 334390_._5_._peg_._802.
- H2O + Maltotetraose <=> D-Glucose + Amylotriose in the cytosol. Maltodextrin glucosidase (maltotetraose), encoded by 334390_._5_._peg_._802.
- D-Glucose <=> D-Fructose in the cytosol. D-glucose aldose-ketose-isomerase (EC 5.3.1.5), encoded by 334390_._5_._peg_._439 or (334390_._5_._peg_._1861 or 334390_._5_._peg_._449).
- ATP + D-Fructose <=> ADP + H+ + D-fructose-6-phosphate in the cytosol. ATP:D-fructose 6-phosphotransferase (EC 2.7.1.1, 2.7.1.4), encoded by 334390_._5_._peg_._1860.
- ITP + D-fructose-6-phosphate <=> H+ + IDP + D-fructose-1,6-bisphosphate in the cytosol. ITP:D-fructose-6-phosphate 1-phosphotransferase (EC 2.7.1.11), encoded by 334390_._5_._peg_._1470 or 334390_._5_._peg_._1687.